Cardiolipin Biosynthesis CL(18:1(11Z)/16:0/22:5(4Z,7Z,10Z,13Z,16Z)/18:1(9Z)) (SMP0093916, PW094937)

Organism: Rattus norvegicus
Category: Metabolite Pathway / Metabolic

Summary
Cardiolipin (CL) is an important component of the inner mitochondrial membrane where it constitutes about 20% of the total lipid composition. It is essential for the optimal function of numerous enzymes that are involved in mitochondrial energy metabolism (Wikipedia). Cardiolipin biosynthesis occurs mainly in the mitochondria, but there also exists an alternative synthesis route for CDP-diacylglycerol that takes place in the endoplasmic reticulum. This second route may supplement this pathway. All membrane-localized enzymes are coloured dark green in the image. First, dihydroxyacetone phosphate (or glycerone phosphate) from glycolysis is used by the cytosolic enzyme glycerol-3-phosphate dehydrogenase [NAD(+)] to synthesize sn-glycerol 3-phosphate. Second, the mitochondrial outer membrane enzyme glycerol-3-phosphate acyltransferase esterifies an acyl-group to the sn-1 position of sn-glycerol 3-phosphate to form 1-acyl-sn-glycerol 3-phosphate (lysophosphatidic acid or LPA). Third, the enzyme 1-acyl-sn-glycerol-3-phosphate acyltransferase converts LPA into phosphatidic acid (PA or 1,2-diacyl-sn-glycerol 3-phosphate) by esterifying an acyl-group to the sn-2 position of the glycerol backbone. PA is then transferred to the inner mitochondrial membrane to continue cardiolipin synthesis. Fourth, magnesium-dependent phosphatidate cytidylyltransferase catalyzes the conversion of PA into CDP-diacylglycerol. Fifth, CDP-diacylglycerol--glycerol-3-phosphate 3-phosphatidyltransferase synthesizes phosphatidylglycerophosphate (PGP). Sixth, phosphatidylglycerophosphatase and protein-tyrosine phosphatase dephosphorylates PGP to form phosphatidylglycerol (PG). Last, cardiolipin synthase catalyzes the synthesis of cardiolipin by transferring a phosphatidyl group from a second CDP-diacylglycerol to PG. It requires a divalent metal cation cofactor.

Proteins
Phosphatidate cytidylyltransferase (Cds2, G3V8W2); Phosphatidylglycerophosphatase and protein-tyrosine phosphatase 1 (Ptpmt1, G3V7B6); CDP-diacylglycerol--glycerol-3-phosphate 3-phosphatidyltransferase (Pgs1, D4A5W8); Cardiolipin synthase (CMP-forming) (Crls1, Q5U2V5); Glycerol-3-phosphate dehydrogenase [NAD(+)] (Gpd1l, D3ZAP9); Glycerol-3-phosphate acyltransferase 2, mitochondrial (Gpat2, D3ZI76); 1-acylglycerol-3-phosphate O-acyltransferase 1

Metabolites
CDP-DG(18:1(11Z)/16:0); CDP-DG(22:5(4Z,7Z,10Z,13Z,16Z)/18:1(9Z)); CL(18:1(11Z)/16:0/22:5(4Z,7Z,10Z,13Z,16Z)/18:1(9Z)); Coenzyme A; Cytidine monophosphate; Cytidine triphosphate; Dihydroxyacetone phosphate; Glycerol 3-phosphate; Hydrogen Ion; LPA(18:1(11Z)/0:0); NAD; NADH; PA(18:1(11Z)/16:0); PG(18:1(11Z)/16:0); PGP(18:1(11Z)/16:0); Palmityl-CoA; Phosphate; Pyrophosphate; Water; cis-Vaccenoyl-CoA

Reactions
1. NADH + Dihydroxyacetone phosphate + Hydrogen Ion => NAD + Glycerol 3-phosphate; catalyst: Glycerol-3-phosphate dehydrogenase [NAD(+)], cytoplasmic (Gpd1l)
2. Glycerol 3-phosphate + cis-Vaccenoyl-CoA => Coenzyme A + LPA(18:1(11Z)/0:0); catalyst: Glycerol-3-phosphate acyltransferase 2, mitochondrial (Gpat2)
3. Palmityl-CoA + LPA(18:1(11Z)/0:0) => Coenzyme A + PA(18:1(11Z)/16:0); catalyst: 1-acylglycerol-3-phosphate O-acyltransferase 1
4. Transport: PA(18:1(11Z)/16:0) [Mitochondrial Outer Membrane] => PA(18:1(11Z)/16:0) [Mitochondrial Inner Membrane]
5. Cytidine triphosphate + PA(18:1(11Z)/16:0) => CDP-DG(18:1(11Z)/16:0) + Pyrophosphate; catalyst: Phosphatidate cytidylyltransferase (Cds2); EC 2.7.7.41
6. CDP-DG(18:1(11Z)/16:0) + Glycerol 3-phosphate => Cytidine monophosphate + PGP(18:1(11Z)/16:0); catalyst: CDP-diacylglycerol--glycerol-3-phosphate 3-phosphatidyltransferase (Pgs1); EC 2.7.8.5
7. Water + PGP(18:1(11Z)/16:0) => PG(18:1(11Z)/16:0) + Phosphate; catalyst: Phosphatidylglycerophosphatase and protein-tyrosine phosphatase 1 (Ptpmt1)
8. PG(18:1(11Z)/16:0) + CDP-DG(22:5(4Z,7Z,10Z,13Z,16Z)/18:1(9Z)) => Cytidine monophosphate + CL(18:1(11Z)/16:0/22:5(4Z,7Z,10Z,13Z,16Z)/18:1(9Z)); catalyst: Cardiolipin synthase (CMP-forming) (Crls1)

Linked pathways
Glycolysis via Dihydroxyacetone phosphate

References
PMID 15057822, PMID 22673903, PMID 15489334, PMID 15632090